EMBL GEMs Clostridium senegalense JC122 type strain JC122: Butanoate metabolism
Organism: Clostridium senegalense JC122 type strain JC122
4 reactions and 6 genes.
The model file names no subsystems; reactions are grouped by the subsystem or pathway that their identifiers have in BiGG, VMH, KEGG or MetaCyc, so a group may be only a fragment of its pathway.

- NAD+ + R R 2 3 Butanediol <=> H+ + NADH + R Acetoin in the cytosol. R R  butanediol dehydrogenase (EC 1.1.1.4), encoded by WP_010299427.1.
- ATP + Butyrate (n-C4:0) => ADP + Butanoyl phosphate in the cytosol. Butyrate kinase (EC 2.7.2.7), encoded by WP_010295059.1 or WP_010295065.1.
- Butanoyl-CoA + Phosphate <=> CoA + Butanoyl phosphate in the cytosol. Phosphate butyryltransferase (EC 2.3.1.19), encoded by WP_010293054.1 or WP_010295062.1.
- CO2 + H2O <=> H+ + Bicarbonate in the cytosol. HCO3 equilibration reaction (EC 4.2.1.1), encoded by WP_010296969.1 (can also be spontaneous).